ethylene glycol degradation in an organism or community that the file does not name
Subsystem of output (mishakula-group/BioEMMA_article), a genome-scale metabolic model of an organism or community that the file does not name. It holds 6 reactions and 12 genes.

1. 1,2-Ethanediol:NAD+ oxidoreductase (rxn01305_c0), EC 1.1.1.77
   NAD + 1,2-Ethanediol ⇌ H+ + NADH + Glycolaldehyde  (cytosol)
   Genes: BJKHBEAE_00851 or BJKHBEAE_01254 or BJKHBEAE_01515 or BJKHBEAE_02963

2. glycolaldehyde:NAD+ oxidoreductase (rxn00979_c0), EC 1.2.1.21
   H2O + NAD + Glycolaldehyde ⇌ 2 H+ + NADH + Glycolate  (cytosol)
   Genes: BJKHBEAE_00715 or BJKHBEAE_02900 or BJKHBEAE_02964 or BJKHBEAE_03328 or BJKHBEAE_03393 or BJKHBEAE_03969 or BJKHBEAE_04001 or BJKHBEAE_04169

3. Propane-1,2-diol:NAD+ oxidoreductase (rxn01615_c0), EC 1.1.1.77
   NAD + 1,2-Propanediol ⇌ H+ + NADH + L-Lactaldehyde  (cytosol)
   Genes: BJKHBEAE_00851 or BJKHBEAE_01254 or BJKHBEAE_01515 or BJKHBEAE_02963

4. (S)-lactaldehyde:NAD+ oxidoreductase (rxn01053_c0), EC 1.2.1.21
   H2O + NAD + L-Lactaldehyde → 2 H+ + NADH + L-Lactate  (cytosol)
   Genes: BJKHBEAE_00715 or BJKHBEAE_02900 or BJKHBEAE_02964 or BJKHBEAE_03328 or BJKHBEAE_03393 or BJKHBEAE_03969 or BJKHBEAE_04001 or BJKHBEAE_04169

5. (S)-Propane-1,2-diol:NAD+ oxidoreductase (rxn15317_c0), EC 1.1.1.77
   NAD + (2S)-propane-1,2-diol ⇌ H+ + NADH + L-Lactaldehyde  (cytosol)
   Genes: BJKHBEAE_00851 or BJKHBEAE_01254 or BJKHBEAE_01515 or BJKHBEAE_02963

6. (R)-Propane-1,2-diol:NAD+ oxidoreductase (rxn02209_c0), EC 1.1.1.77
   NAD + (R)-1,2-Propanediol ⇌ H+ + NADH + D-Lactaldehyde  (cytosol)
   Genes: BJKHBEAE_00851 or BJKHBEAE_01254 or BJKHBEAE_01515 or BJKHBEAE_02963